NP_bin_17_pep (JianfengLiu1/Biohydrogen_GEMs_iMeta): Transport, Inner Membrane
Organism: an organism or community that the file does not name
38 reactions and 25 genes.
The model file names no subsystems; reactions are grouped by the subsystem or pathway that their identifiers have in BiGG, VMH, KEGG or MetaCyc, so a group may be only a fragment of its pathway.

1. Acetaldehyde reversible transport (periplasm)
   Acetaldehyde [periplasm] <-> Acetaldehyde [cytosol]
   Genes: none (spontaneous)

2. Adenine transport via proton symport (reversible) (periplasm)
   Adenine [periplasm] + H+ [periplasm] -> Adenine [cytosol] + H+ [cytosol]
   Genes: NP_bin_17_GM000686

3. Adenosine transport in via proton symport (periplasm)
   Adenosine [periplasm] + H+ [periplasm] -> Adenosine [cytosol] + H+ [cytosol]

4. D-alanyl-D-alanine (DalaDala) transport via ABC system (periplasm)
   D-Alanyl-D-alanine [periplasm] + ATP [cytosol] + H2O [cytosol] -> ADP [cytosol] + D-Alanyl-D-alanine [cytosol] + H+ [cytosol] + Phosphate [cytosol]
   Genes: (NP_bin_17_GM001756 and NP_bin_17_GM001757) or (NP_bin_17_GM001756 and NP_bin_17_GM001758 and NP_bin_17_GM001759) or (NP_bin_17_GM001715 and NP_bin_17_GM001756 and NP_bin_17_GM001758 and NP_bin_17_GM001759) or (NP_bin_17_GM001756 and NP_bin_17_GM001757 and NP_bin_17_GM001758 and NP_bin_17_GM001759)

5. L-Cysteinylglycine (Cys-Gly) transport via ABC system (periplasm)
   ATP [cytosol] + Cys Gly [periplasm] + H2O [cytosol] -> ADP [cytosol] + Cys Gly [cytosol] + H+ [cytosol] + Phosphate [cytosol]
   Genes: (NP_bin_17_GM001756 and NP_bin_17_GM001757) or (NP_bin_17_GM001756 and NP_bin_17_GM001758 and NP_bin_17_GM001759) or (NP_bin_17_GM001715 and NP_bin_17_GM001756 and NP_bin_17_GM001758 and NP_bin_17_GM001759) or (NP_bin_17_GM001756 and NP_bin_17_GM001757 and NP_bin_17_GM001758 and NP_bin_17_GM001759)

6. CO2 transporter via diffusion (periplasm)
   CO2 [periplasm] <-> CO2 [cytosol]
   Genes: none (spontaneous)

7. FAD transporter, periplasm
   FAD [cytosol] -> FAD [periplasm]
   Genes: NP_bin_17_GM000254

8. D-galacturonate transport via proton symport, reversible (periplasm)
   D-Galacturonate [periplasm] + H+ [periplasm] -> D-Galacturonate [cytosol] + H+ [cytosol]
   Genes: NP_bin_17_GM000135

9. D-galactose transport via ABC system (periplasm), EC 3.6.3.17
   ATP [cytosol] + D-Galactose [periplasm] + H2O [cytosol] -> ADP [cytosol] + D-Galactose [cytosol] + H+ [cytosol] + Phosphate [cytosol]
   Genes: NP_bin_17_GM000289 or NP_bin_17_GM000290

10. D-glucose transport via ABC system (periplasm), EC 3.6.3.17
   ATP [cytosol] + D-Glucose [periplasm] + H2O [cytosol] -> ADP [cytosol] + D-Glucose [cytosol] + H+ [cytosol] + Phosphate [cytosol]
   Genes: NP_bin_17_GM000289 or NP_bin_17_GM000290

11. L-glutamate transport via ABC system (periplasm), EC 3.6.3.21
   ATP [cytosol] + L-Glutamate [periplasm] + H2O [cytosol] -> ADP [cytosol] + L-Glutamate [cytosol] + H+ [cytosol] + Phosphate [cytosol]
   Genes: NP_bin_17_GM000645

12. Guanine transport in via proton symport (periplasm)
   Guanine [periplasm] + H+ [periplasm] -> Guanine [cytosol] + H+ [cytosol]
   Genes: NP_bin_17_GM000686

13. H2O transport via diffusion (periplasm)
   H2O [periplasm] <-> H2O [cytosol]
   Genes: none (spontaneous)

14. Hydrogen transport diffusion (periplasm)
   Hydrogen [periplasm] <-> Hydrogen [cytosol]
   Genes: none (spontaneous)

15. Hypoxanthine transport in via proton symport (periplasm)
   H+ [periplasm] + Hypoxanthine [periplasm] -> H+ [cytosol] + Hypoxanthine [cytosol]
   Genes: NP_bin_17_GM000686

16. Lactose transport via proton aniport (periplasm)
   H+ [periplasm] + Lactose [cytosol] -> H+ [cytosol] + Lactose [periplasm]

17. L-leucine transport via ABC system (periplasm)
   ATP [cytosol] + H2O [cytosol] + L-Leucine [periplasm] -> ADP [cytosol] + H+ [cytosol] + L-Leucine [cytosol] + Phosphate [cytosol]
   Genes: NP_bin_17_GM001144 or (NP_bin_17_GM001141 and NP_bin_17_GM001144) or (NP_bin_17_GM001143 and NP_bin_17_GM001144)

18. Methanol reversible transport via diffusion (periplasm)
   Methanol [periplasm] <-> Methanol [cytosol]
   Genes: none (spontaneous)

19. Ammonia transport out via proton antiport
   H+ [periplasm] + Ammonium [cytosol] -> H+ [cytosol] + Ammonium [periplasm]

20. Inorganic diphosphatase (one proton translocation) (periplasm), EC 3.6.1.1
   H2O [cytosol] + Diphosphate [cytosol] -> H+ [periplasm] + 2 Phosphate [cytosol]
   Genes: NP_bin_17_GM001729

21. Na+/Propionate symporter (periplasm)
   Sodium [periplasm] + Propionate (n-C3:0) [periplasm] -> Sodium [cytosol] + Propionate (n-C3:0) [cytosol]
   Genes: NP_bin_17_GM000661

22. Na+/Proline-L symporter (periplasm)
   Sodium [periplasm] + L-Proline [periplasm] -> Sodium [cytosol] + L-Proline [cytosol]
   Genes: NP_bin_17_GM000661 or NP_bin_17_GM001203

23. Putrescine/ornithine antiporter (periplasm)
   Ornithine [cytosol] + Putrescine [periplasm] <-> Ornithine [periplasm] + Putrescine [cytosol]

24. Putrescine transport via ABC system (periplasm), EC 3.6.3.31
   ATP [cytosol] + H2O [cytosol] + Putrescine [periplasm] -> ADP [cytosol] + H+ [cytosol] + Phosphate [cytosol] + Putrescine [cytosol]
   Genes: NP_bin_17_GM001842

25. Thiamine transport via ABC system (periplasm)
   ATP [cytosol] + H2O [cytosol] + Thiamin [periplasm] -> ADP [cytosol] + H+ [cytosol] + Phosphate [cytosol] + Thiamin [cytosol]
   Genes: NP_bin_17_GM001842

26. D-xylose transport via ABC system (periplasm)
   ATP [cytosol] + H2O [cytosol] + D-Xylose [periplasm] -> ADP [cytosol] + H+ [cytosol] + Phosphate [cytosol] + D-Xylose [cytosol]
   Genes: NP_bin_17_GM000607 and NP_bin_17_GM000608 and NP_bin_17_GM000610

27. L-cysteine export via ABC system (cytoplasm to periplasm), EC 3.6.3.21
   ATP [cytosol] + L-Cysteine [cytosol] + H2O [cytosol] -> ADP [cytosol] + L-Cysteine [periplasm] + H+ [cytosol] + Phosphate [cytosol]
   Genes: NP_bin_17_GM000041

28. L-cysteine uptake via ABC system (periplasm), EC 3.6.3.21
   ATP [cytosol] + L-Cysteine [periplasm] + H2O [cytosol] -> ADP [cytosol] + L-Cysteine [cytosol] + H+ [cytosol] + Phosphate [cytosol]
   Genes: NP_bin_17_GM000045 or (NP_bin_17_GM000043 and NP_bin_17_GM000045)

29. Glycine betaine transport via ABC system (periplasm)
   ATP [cytosol] + Glycine betaine [periplasm] + H2O [cytosol] -> ADP [cytosol] + Glycine betaine [cytosol] + H+ [cytosol] + Phosphate [cytosol]
   Genes: NP_bin_17_GM001295

30. Glycine betaine transport via proton antiport (periplasm)
   Glycine betaine [cytosol] + H+ [periplasm] -> Glycine betaine [periplasm] + H+ [cytosol]

31. Glutathione export via ABC system (cytoplasm to periplasm)
   ATP [cytosol] + Reduced glutathione [cytosol] + H2O [cytosol] -> ADP [cytosol] + Reduced glutathione [periplasm] + H+ [cytosol] + Phosphate [cytosol]
   Genes: NP_bin_17_GM000041

32. Reduced glutathione via ABC system (periplasm)
   ATP [cytosol] + Reduced glutathione [periplasm] + H2O [cytosol] -> ADP [cytosol] + Reduced glutathione [cytosol] + H+ [cytosol] + Phosphate [cytosol]
   Genes: NP_bin_17_GM001758 and NP_bin_17_GM001759

33. Spermidine transport via ABC system (periplasm), EC 3.6.3.31
   ATP [cytosol] + H2O [cytosol] + Spermidine [periplasm] -> ADP [cytosol] + H+ [cytosol] + Phosphate [cytosol] + Spermidine [cytosol]
   Genes: NP_bin_17_GM001842

34. Spermidine transport out via proton antiport (periplasm)
   H+ [periplasm] + Spermidine [cytosol] -> H+ [cytosol] + Spermidine [periplasm]

35. L-threonine transport via ABC system (periplasm)
   ATP [cytosol] + H2O [cytosol] + L-Threonine [periplasm] -> ADP [cytosol] + H+ [cytosol] + Phosphate [cytosol] + L-Threonine [cytosol]
   Genes: NP_bin_17_GM001144 or (NP_bin_17_GM001141 and NP_bin_17_GM001144) or (NP_bin_17_GM001143 and NP_bin_17_GM001144)

36. L-threonine efflux transport via proton antiport (periplasm)
   H+ [periplasm] + L-Threonine [cytosol] -> H+ [cytosol] + L-Threonine [periplasm]

37. L-valine transport via ABC system (periplasm)
   ATP [cytosol] + H2O [cytosol] + L-Valine [periplasm] -> ADP [cytosol] + H+ [cytosol] + Phosphate [cytosol] + L-Valine [cytosol]
   Genes: NP_bin_17_GM001144 or (NP_bin_17_GM001141 and NP_bin_17_GM001144) or (NP_bin_17_GM001143 and NP_bin_17_GM001144)

38. L-valine transport out via proton antiport (periplasm)
   H+ [periplasm] + L-Valine [cytosol] -> H+ [cytosol] + L-Valine [periplasm]

Genes: NP_bin_17_GM000686, NP_bin_17_GM001756, NP_bin_17_GM001757, NP_bin_17_GM001758, NP_bin_17_GM001759, NP_bin_17_GM001715, NP_bin_17_GM000041, NP_bin_17_GM000045, NP_bin_17_GM000043, NP_bin_17_GM000254, NP_bin_17_GM000135, NP_bin_17_GM000289, NP_bin_17_GM000290, NP_bin_17_GM000645, NP_bin_17_GM001295, NP_bin_17_GM001144, NP_bin_17_GM001141, NP_bin_17_GM001143, NP_bin_17_GM001729, NP_bin_17_GM000661, NP_bin_17_GM001203, NP_bin_17_GM001842, NP_bin_17_GM000607, NP_bin_17_GM000608, NP_bin_17_GM000610